# Glyoxylate and dicarboxylate metabolism - Aggregatibacter actinomycetemcomitans ANH9381
KEGG pathway aao00630
Organism: Aggregatibacter actinomycetemcomitans ANH9381 (Prokaryotes > Bacteria > other Gammaproteobacteria > Aggregatibacter)
Projected from a reference pathway through KEGG orthologs, so not all of it need apply to this organism.
Class: Metabolism > Carbohydrate metabolism

[Reactions]
  Acetyl-CoA => Acetoacetyl-CoA. 2 Acetyl-CoA <=> CoA + Acetoacetyl-CoA (R00238, EC 2.3.1.9). Catalysed by acetyl-CoA C-acetyltransferase: ANH9381_0412.
  2-Phosphoglycolate => Glycolate. 2-Phosphoglycolate + H2O <=> Glycolate + Orthophosphate (R01334, EC 3.1.3.18). Catalysed by phosphoglycolate phosphatase: ANH9381_0687.
  Hydrogen peroxide => Oxygen. 2 Hydrogen peroxide <=> Oxygen + 2 H2O (R00009, EC 1.11.1.6). Catalysed by catalase: ANH9381_0306.
  Glycine => L-Serine. 5,10-Methylenetetrahydrofolate + Glycine + H2O <=> Tetrahydrofolate + L-Serine (R00945, EC 2.1.2.1). Catalysed by glycine hydroxymethyltransferase: ANH9381_2216.
  Hydroxypyruvate => D-Glycerate. D-Glycerate + NAD+ <=> Hydroxypyruvate + NADH + H+ (R01388, EC 1.1.1.29). Catalysed by glycerate dehydrogenase: ANH9381_1313.
  Glycine => Ammonia. Glycine + Tetrahydrofolate + NAD+ <=> 5,10-Methylenetetrahydrofolate + Ammonia + CO2 + NADH + H+ (R01221, EC 1.4.1.27). Catalysed by dihydrolipoyl dehydrogenase: ANH9381_1579.
  (S)-Malate <=> Oxaloacetate. (S)-Malate + NAD+ <=> Oxaloacetate + NADH + H+ (R00342, EC 1.1.1.37). Catalysed by malate dehydrogenase: ANH9381_1433.
  Formate <=> CO2. Formate + NAD+ <=> H+ + CO2 + NADH (R00519, EC 1.17.1.9). Catalysed by formate dehydrogenase major subunit: ANH9381_2111, ANH9381_2112; formate dehydrogenase iron-sulfur subunit: ANH9381_2113; formate dehydrogenase subunit gamma: ANH9381_2114.
  Glycolate <=> Glyoxylate. Glycolate + NAD+ <=> Glyoxylate + NADH + H+ (R00717, EC 1.1.1.29). Catalysed by glycerate dehydrogenase: ANH9381_1313.
  L-Glutamate => L-Glutamine. ATP + L-Glutamate + Ammonia <=> ADP + Orthophosphate + L-Glutamine (R00253, EC 6.3.1.2). Catalysed by glutamine synthetase: ANH9381_1843.
  D-Glycerate => 2-Phospho-D-glycerate. D-Glycerate + ATP <=> 2-Phospho-D-glycerate + ADP (R08572, EC 2.7.1.165). Catalysed by glycerate 2-kinase: ANH9381_0246.
  4-Hydroxy-2-oxoglutarate <=> Pyruvate + Glyoxylate (R00470, EC 4.1.3.42). Catalysed by 2-dehydro-3-deoxyphosphogluconate aldolase / (4S)-4-hydroxy-2-oxoglutarate aldolase: ANH9381_1876.
  N-Formylderivatives => Formate. 10-Formyltetrahydrofolate + H2O <=> Formate + Tetrahydrofolate (R00944, EC 3.5.1.10). Catalysed by formyltetrahydrofolate deformylase: ANH9381_1800.
  N-Formylderivatives => Formate. L-Formylkynurenine + H2O <=> Formate + L-Kynurenine (R01959, EC 3.5.1.9). Catalysed by arylformamidase: ANH9381_0367.

[Compounds on the reference map, across all species]
Oxygen; CO2; Ammonia; Pyruvate; Acetyl-CoA; L-Glutamate; 2-Oxoglutarate; Hydrogen peroxide; Acetate; Oxaloacetate; Glycine; Succinate; Glyoxylate; L-Aspartate; Formate; L-Glutamine; L-Serine; Succinyl-CoA; Propanoyl-CoA; Glycerone phosphate; Butanoyl-CoA; (S)-Malate; Citrate; Glycolate; Hydroxypyruvate; 3-Phospho-D-glycerate; Oxalate; D-Glycerate; Glycolaldehyde; Isocitrate; Oxalyl-CoA; Acetoacetyl-CoA; cis-Aconitate; meso-Tartaric acid; 2-Phospho-D-glycerate; (S)-Methylmalonyl-CoA; Formyl-CoA; Crotonoyl-CoA; Pentanoyl-CoA; (R,R)-Tartaric acid; Dihydroxyfumarate; 2-Phosphoglycolate; 4-Hydroxy-2-oxoglutarate; 2-Hydroxy-3-oxopropanoate; D-Ribulose 1,5-bisphosphate; (R)-Methylmalonyl-CoA; Ethylene glycol; Mesaconate; 3-Ethylmalate; 3-Oxalomalate; 3-Propylmalate; Formyl phosphate; 2-Hydroxy-3-oxoadipate; 2-Hydroxy-3-oxosuccinate; trans-2,3-Epoxysuccinate; (R)-3-Hydroxybutanoyl-CoA; L-threo-3-Methylaspartate; L-Malyl-CoA; Iminoaspartate; L-erythro-3-Methylmalyl-CoA; 2-Methylfumaryl-CoA; N-Formylderivatives; (2S)-Ethylmalonyl-CoA; (2S)-Methylsuccinyl-CoA; D-erythro-3-Hydroxyaspartate; (2R)-Ethylmalonyl-CoA; D-Ribulose 1-phosphate

[Related pathways]
  Glycolysis / Gluconeogenesis; Citrate cycle (TCA cycle); Pentose phosphate pathway; Ascorbate and aldarate metabolism; Fatty acid degradation; Purine metabolism; Alanine, aspartate and glutamate metabolism; Glycine, serine and threonine metabolism; Cysteine and methionine metabolism; Pyruvate metabolism; Carbon fixation by Calvin cycle; Vitamin B6 metabolism; Nitrogen metabolism
